Valine, leucine and isoleucine biosynthesis in Gardnerella vaginalis
Subsystem of 2702.512 (emmamglass/bacterialvaginosis_interactions), a genome-scale metabolic model of Gardnerella vaginalis. It holds 3 reactions and 3 genes.
The model file names no subsystems; reactions are grouped by the subsystem or pathway that their identifiers have in BiGG, VMH, KEGG or MetaCyc, so a group may be only a fragment of its pathway.
Gene identifiers with a prefix, such as gva:HMPREF0424_1043, appear to be sequence matches in KEGG and can belong to other species.

reaction | equation | compartment | EC | gene rule | PMID
Acetolactate Synthase | Pyruvate + H+ + 2-Oxobutyrate <=> CO2 + 2-Aceto-2-hydroxybutanoate | cytosol | 2.2.1.6 | gva:HMPREF0424_1043 | -
(S)-2-acetolactate pyruvate-lyase (carboxylating) | 2 Pyruvate + H+ => CO2 + (2S)-2-hydroxy-2-methyl-3-oxobutanoate | cytosol | 2.2.1.6, 4.1.3.18 | gva:HMPREF0424_1043 | -
Valine--Pyruvate Aminotransferase | L-Valine + Pyruvate <=> 3-Methyl-2-oxobutanoate + L-Alanine | cytosol | 2.6.1.66 | gva:HMPREF0424_0819 or gva:HMPREF0424_1311 | -

Genes: gva:HMPREF0424_1043, gva:HMPREF0424_0819, gva:HMPREF0424_1311